Lactobacillus plantarum strain RI-203 (Tjmoutinho/Lactobacillus): Methane metabolism
Organism: Lactiplantibacillus plantarum
3 reactions and 5 genes.
The model file names no subsystems; reactions are grouped by the subsystem or pathway that their identifiers have in BiGG, VMH, KEGG or MetaCyc, so a group may be only a fragment of its pathway.

1. ATP:D-fructose-6-phosphate 1-phosphotransferase, EC 2.7.1.11
   ATP + D-fructose-6-phosphate <=> ADP + H+ + D-fructose-1,6-bisphosphate  (cytosol)
   Genes: 1590_._623_._peg_._936 or (1590_._623_._peg_._1763 or 1590_._623_._peg_._357)

2. D-Fructose-1,6-bisphosphate 1-phosphohydrolase, EC 3.1.3.11
   H2O + D-fructose-1,6-bisphosphate => Phosphate + D-fructose-6-phosphate  (cytosol)
   Genes: 1590_._623_._peg_._2573

3. D-fructose-1,6-bisphosphate D-glyceraldehyde-3-phosphate-lyase (glycerone-phosphate-forming), EC 4.1.2.13
   D-fructose-1,6-bisphosphate <=> Glycerone-phosphate + Glyceraldehyde3-phosphate  (cytosol)
   Genes: 1590_._623_._peg_._2421

Genes: 1590_._623_._peg_._936, 1590_._623_._peg_._1763, 1590_._623_._peg_._357, 1590_._623_._peg_._2573, 1590_._623_._peg_._2421